One subsystem of AGORA2 Escherichia coli P0302293 6, a genome-scale metabolic model of Escherichia coli P0302293 6, version 2.01: 4 reactions and 4 genes.

- L-Carnitinyl-CoA <-> crotonobetainyl-CoA + Water in the cytosol. Carnityl-CoA dehydratse (EC 4.2.1.149), encoded by ECP03022936_RS23655.
- 2,3-Dihydroxybenzoate + ATP + proton -> (2,3-Dihydroxybenzoyl)adenylate + Diphosphate in the cytosol. 2,3-dihydroxybenzoate adenylate synthase (EC 2.7.7.58), encoded by ECP03022936_RS20915.
- Nicotinamide adenine dinucleotide phosphate + Protein dithiol <-> proton + Nicotinamide adenine dinucleotide phosphate - reduced + Protein disulfide in the cytosol. NADPH protein-disulfide oxidoreductase, encoded by ECP03022936_RS02800.
- Water + Peptide-L-methionine + Oxidized thioredoxin <-> Peptide-L-methionine (R)-S-oxide + Reduced thioredoxin in the cytosol. Peptide-methionine thioredoxin-disulfide S-oxidoreductase, encoded by ECP03022936_RS14720.

Genes: ECP03022936_RS23655, ECP03022936_RS20915, ECP03022936_RS02800, ECP03022936_RS14720

Subsystem: Others